Arginine and proline metabolism in Escherichia coli (genome 562.33466)
Subsystem of BiGGr 562_33466, a genome-scale metabolic model of Escherichia coli (genome 562.33466). It holds 38 reactions and 39 genes.
The model file names no subsystems; reactions are grouped by the subsystem or pathway that their identifiers have in BiGG, VMH, KEGG or MetaCyc, so a group may be only a fragment of its pathway.

- N(2)-acetyl-L-ornithine + H2O => acetate + L-ornithinium(1+) in the cytosol. acetylornithine deacetylase (EC 3.5.1.14, 3.5.1.16), encoded by DIPFPMMO_02119.
- carbamoyl phosphate(2-) + L-ornithinium(1+) <=> L-citrulline + hydron + phosphate in the cytosol. ornithine carbamoyltransferase, encoded by DIPFPMMO_02421 or DIPFPMMO_02421.
- L-aspartate(1-) + ATP(4-) + L-citrulline => adenosine 5'-monophosphate(2-) + (N(omega)-L-arginino)succinate(1-) + hydron + diphosphate(3-) in the cytosol. argininosuccinate synthase (EC 6.3.4.5), encoded by DIPFPMMO_01296.
- (N(omega)-L-arginino)succinate(1-) <=> L-argininium(1+) + fumarate(2-) in the cytosol. argininosuccinate lyase (EC 4.3.2.1), encoded by DIPFPMMO_02122.
- L-argininium(1+) + hydron => agmatinium(2+) + CO2 in the cytosol. arginine decarboxylase (EC 4.1.1.19), encoded by DIPFPMMO_02281.
- agmatinium(2+) + H2O => 1,4-butanediammonium + carbamimidic acid in the cytosol. agmatinase (EC 3.5.3.11), encoded by DIPFPMMO_01047.
- 2-oxoglutarate(2-) + 1,4-butanediammonium => 4-ammoniobutanal + L-glutamate(1-) in the cytosol. Putrescine Transaminase (EC 2.6.1.29, 2.6.1.82), encoded by DIPFPMMO_01196.
- 4-ammoniobutanal + H2O + NAD(1-) => gamma-aminobutyric acid + 2 hydron + NADH(2-) in the cytosol. Aminobutyraldehyde dehydrogenase (EC 1.2.1.-, 1.2.1.19, 1.2.1.3), encoded by DIPFPMMO_04074.
- gamma-aminobutyric acid + 2-oxoglutarate(2-) => L-glutamate(1-) + 4-oxobutanoate in the cytosol. 4-aminobutyrate transaminase (EC 2.6.1.19), encoded by DIPFPMMO_00716 or DIPFPMMO_03965.
- N(2)-acetyl-L-ornithine + 2-oxoglutarate(2-) <=> 2-acetamido-5-oxopentanoate + L-glutamate(1-) in the cytosol. acetylornithine transaminase (EC 2.6.1.11), encoded by DIPFPMMO_04366 or DIPFPMMO_01465 or DIPFPMMO_00716 or DIPFPMMO_03965.
- 2-acetamido-5-oxopentanoate + NADP(3-) + phosphate <=> N-acetyl-L-gamma-glutamyl phosphate(3-) + hydron + NADPH(4-) in the cytosol. N-acetyl-g-glutamyl-phosphate reductase (EC 1.2.1.38), encoded by DIPFPMMO_02120.
- L-gamma-glutamyl phosphate(2-) + hydron + NADPH(4-) => L-glutamic 5-semialdehyde zwitterion + NADP(3-) + phosphate in the cytosol. glutamate-5-semialdehyde dehydrogenase (EC 1.2.1.41), encoded by DIPFPMMO_02838.
- L-glutamic 5-semialdehyde zwitterion => (S)-1-pyrroline-5-carboxylate + H2O + hydron in the cytosol. L-glutamate 5-semialdehyde dehydratase (spontaneous), spontaneous (no gene).
- (S)-S-adenosyl-L-methionine + hydron => S-adenosylmethioninaminium + CO2 in the cytosol. adenosylmethionine decarboxylase (EC 4.1.1.50), encoded by DIPFPMMO_02690.
- S-adenosylmethioninaminium + 1,4-butanediammonium => 5'-S-methyl-5'-thioadenosine + hydron + spermidine(3+) in the cytosol. spermidine synthase (EC 2.5.1.16), encoded by DIPFPMMO_02691.
- 5'-S-methyl-5'-thioadenosine + H2O => S-methyl-5-thio-D-ribofuranose + adenine in the cytosol. methylthioadenosine nucleosidase (EC 3.2.2.16, 3.2.2.9), encoded by DIPFPMMO_02729.
- (S)-1-pyrroline-5-carboxylate + 2 hydron + NADPH(4-) => NADP(3-) + L-proline in the cytosol. pyrroline-5-carboxylate reductase (EC 1.5.1.2), encoded by DIPFPMMO_02952.
- H2O + NADP(3-) + 4-oxobutanoate => 2 hydron + NADPH(4-) + succinate(2-) in the cytosol. succinate-semialdehyde dehydrogenase (NADP) (EC 1.2.1.16, 1.2.1.79), encoded by DIPFPMMO_04160 or DIPFPMMO_00715.
- 2 H2O + 2 hydron + N(2)-(3-carboxylatopropionyl)-L-arginine(1-) => CO2 + 2 ammonium + N(2)-succinyl-L-ornithinate(1-) in the cytosol. Succinylarginine dihydrolase (EC 3.5.3.23), encoded by DIPFPMMO_04363.
- 2-oxoglutarate(2-) + N(2)-succinyl-L-ornithinate(1-) => L-glutamate(1-) + N-succinyl-L-glutamic 5-semialdehyde(2-) in the cytosol. Succinylornithine transaminase (EC 2.6.1.81), encoded by DIPFPMMO_04366.
- ATP(4-) + L-glutamate(1-) => ADP(3-) + L-gamma-glutamyl phosphate(2-) in the cytosol. glutamate 5-kinase (EC 2.7.2.11), encoded by DIPFPMMO_02837.
- acetyl-CoA(4-) + L-glutamate(1-) => N-acetyl-L-glutamate(2-) + coenzyme A(4-) + hydron in the cytosol. N-acetylglutamate synthase (EC 2.3.1.1), encoded by DIPFPMMO_00912.
- N-acetyl-L-glutamate(2-) + ATP(4-) => N-acetyl-L-gamma-glutamyl phosphate(3-) + ADP(3-) in the cytosol. acetylglutamate kinase (EC 2.7.2.8), encoded by DIPFPMMO_02121.
- hydron + L-ornithinium(1+) => CO2 + 1,4-butanediammonium in the cytosol. Ornithine Decarboxylase (EC 4.1.1.17), encoded by DIPFPMMO_01078 or DIPFPMMO_03305.
- H2O + NAD(1-) + N-succinyl-L-glutamic 5-semialdehyde(2-) => 2 hydron + NADH(2-) + N-(3-carboxylatopropanoyl)-L-glutamate(3-) in the cytosol. Succinylglutamic semialdehyde dehydrogenase (EC 1.2.1.71), encoded by DIPFPMMO_04364.
- H2O + N-(3-carboxylatopropanoyl)-L-glutamate(3-) => L-glutamate(1-) + succinate(2-) in the cytosol. Succinylglutamate desuccinylase (EC 3.5.1.96), encoded by DIPFPMMO_04362.
- L-proline + ubiquinone-8 => (S)-1-pyrroline-5-carboxylate + hydron + ubiquinol-8 in the cytosol. Proline dehydrogenase (q8), encoded by DIPFPMMO_03640.
- (S)-1-pyrroline-5-carboxylate + 2 H2O + NAD(1-) => L-glutamate(1-) + hydron + NADH(2-) in the cytosol. 1-pyrroline-5-carboxylate dehydrogenase (EC 1.2.1.88, 1.5.1.12), encoded by DIPFPMMO_03640.
- ATP(4-) + glutathionate(1-) + spermidine(3+) => ADP(3-) + glutathionylspermidinium(2+) + hydron + phosphate in the cytosol. Glutathionylspermidine synthetase (EC 6.3.1.8, 6.3.1.9), encoded by DIPFPMMO_01119.
- glutathionylspermidinium(2+) + H2O => glutathionate(1-) + spermidine(3+) in the cytosol. Glutathionylspermidine amidase (EC 3.5.1.-, 3.5.1.78), encoded by DIPFPMMO_01119.
- acetyl-CoA(4-) + spermidine(3+) => N(1)-acetylspermidinium(2+) + coenzyme A(4-) + hydron in the cytosol. Spermidine acetyltransferase (EC 2.3.1.57), encoded by DIPFPMMO_04191.
- acetyl-CoA(4-) + spermidine(3+) => coenzyme A(4-) + hydron + N(8)-acetylspermidinium(2+) in the cytosol. Spermidine acetyltransferase (N8) (EC 2.3.1.57, 2.6.1.29), encoded by DIPFPMMO_04191.
- cadaverine(2+) + S-adenosylmethioninaminium => 5'-S-methyl-5'-thioadenosine + hydron + aminopropylcadaverine(3+) in the cytosol. aminopropylcadaverine synthase (EC 2.5.1, 2.5.1.16), encoded by DIPFPMMO_02691.
- H2O + NAD(1-) + 4-oxobutanoate => 2 hydron + NADH(2-) + succinate(2-) in the cytosol. succinate-semialdehyde dehydrogenase (NAD) (EC 1.2.1.16, 1.2.1.24), encoded by DIPFPMMO_04160.
- L-argininium(1+) + succinyl-CoA(5-) => coenzyme A(4-) + hydron + N(2)-(3-carboxylatopropionyl)-L-arginine(1-) in the cytosol. Arginine succinyltransferase (EC 2.3.1.109), encoded by DIPFPMMO_04365.
- 2 ATP(4-) + L-glutamine + H2O + hydrogencarbonate => 2 ADP(3-) + carbamoyl phosphate(2-) + L-glutamate(1-) + 2 hydron + phosphate in the cytosol. carbamoyl-phosphate synthase (glutamine-hydrolysing) (EC 6.3.5.5), encoded by DIPFPMMO_02606 and DIPFPMMO_02607.
- L-argininium(1+) + hydron => agmatinium(2+) + CO2 in the periplasm. arginine decarboxylase (EC 4.1.1.19), encoded by DIPFPMMO_01049.
- H2O + L-prolinylglycine zwitterion => glycine + L-proline in the cytosol. aminopeptidase (pro-gly), encoded by DIPFPMMO_00608 or DIPFPMMO_03556 or DIPFPMMO_02428 or DIPFPMMO_02832.